Glycerophospholipid metabolism in Alistipes sp. HGB5
Subsystem of 908612.0 (lanl/friendlyNets), a genome-scale metabolic model of Alistipes sp. HGB5. It holds 4 reactions and 11 genes.
The model file names no subsystems; reactions are grouped by the subsystem or pathway that their identifiers have in BiGG, VMH, KEGG or MetaCyc, so a group may be only a fragment of its pathway.

- Glycerophosphocholine + H2O => Choline + H+ + Glycerol-3-phosphate in the cytosol. sn-Glycero-3-phosphocholine glycerophosphohydrolase (EC 3.1.4.2, 3.1.4.46), encoded by EFR56366.1 or EFR56361.1 or EFR58799.1 or EFR57924.1 or EFR58674.1 or EFR58352.1 or EFR56435.1 or EFR56434.1 or EFR58861.1.
- NADP + Glycerol-3-phosphate <=> NADPH + H+ + Glycerone-phosphate in the cytosol. sn-Glycerol-3-phosphate:NADP+ 2-oxidoreductase (EC 1.1.1.94), encoded by EFR58817.1 or EFR59121.1.
- NAD + Glycerol-3-phosphate <=> NADH + H+ + Glycerone-phosphate in the cytosol. sn-Glycerol-3-phosphate:NAD+ 2-oxidoreductase (EC 1.1.1.8, 1.1.1.94), encoded by EFR58817.1 or EFR59121.1.
- Glycerophosphoethanolamine + H2O => Aminoethanol + H+ + Glycerol-3-phosphate in the cytosol. sn-Glycero-3-phosphoethanolamine glycerophosphohydrolase (EC 3.1.4.2, 3.1.4.46), encoded by EFR56366.1 or EFR56361.1 or EFR58799.1 or EFR57924.1 or EFR58674.1 or EFR58352.1 or EFR56435.1 or EFR56434.1 or EFR58861.1.